Ascorbate and aldarate metabolism - Yersinia pestis PBM19
KEGG pathway ypw00053
Organism: Yersinia pestis PBM19 (Prokaryotes > Bacteria > Enterobacteria > Yersinia)
Projected from a reference pathway through KEGG orthologs, so not all of it need apply to this organism.
Class: Metabolism > Carbohydrate metabolism

## Ascorbate degradation, ascorbate => D-xylulose-5P (module M00550, partly present)
1) Ascorbate => L-Ascorbate 6-phosphate. Protein N(pi)-phospho-L-histidine + Ascorbate <=> Protein histidine + L-Ascorbate 6-phosphate (R07671, EC 2.7.1.194). Catalysed by ascorbate PTS system EIIA or EIIAB component: ptsN1 (CH59_105); ascorbate PTS system EIIB component: CH59_106; ascorbate PTS system EIIC component: CH59_3669.
2) L-Ascorbate 6-phosphate => 3-Dehydro-L-gulonate 6-phosphate. Reaction R07677. No gene is listed for this step.
3) 3-Dehydro-L-gulonate 6-phosphate => L-Xylulose 5-phosphate. Reaction R07125. No gene is listed for this step.
4) L-Xylulose 5-phosphate => L-Ribulose 5-phosphate. L-Ribulose 5-phosphate <=> L-Xylulose 5-phosphate (R03244, EC 5.1.3.22). Catalysed by L-ribulose-5-phosphate 3-epimerase: CH59_2716.
5) L-Ribulose 5-phosphate <=> D-Xylulose 5-phosphate (R05850, EC 5.1.3.4). Catalysed by L-ribulose-5-phosphate 4-epimerase: araD (CH59_2723), araD (CH59_3890).

## Further reactions
* UDP-glucose => UDP-glucuronate. UDP-glucose + H2O + 2 NAD+ <=> UDP-glucuronate + 2 NADH + 2 H+ (R00286, EC 1.1.1.22). Catalysed by UDPglucose 6-dehydrogenase: CH59_3946.
* 3-Dehydro-L-gulonate => 3-Dehydro-L-gulonate 6-phosphate. 3-Dehydro-L-gulonate + ATP <=> 3-Dehydro-L-gulonate 6-phosphate + ADP (R07127, EC 2.7.1.53). Catalysed by L-xylulokinase: lyx (CH59_2715).
